682148.3 (emmamglass/Gardnerella_Pangenome): One carbon pool by folate
Organism: Gardnerella vaginalis 5-1
14 reactions and 9 genes.
The model file names no subsystems; reactions are grouped by the subsystem or pathway that their identifiers have in BiGG, VMH, KEGG or MetaCyc, so a group may be only a fragment of its pathway.
The model names genes by KEGG entries, such as lpil:LIP_0154. These are probably homologs, not this organism's own genes.

1. 5-Formyltetrahydrofolate Cyclo-Ligase (rxn32228_c), EC 6.3.3.2
   ATP + 5-Formyltetrahydrofolate => ADP + Phosphate + 5-10-Methenyltetrahydrofolate  (cytosol)
   Genes: lpil:LIP_0154

2. Methenyltetrahydrofolate Cyclohydrolase (rxn35246_c), EC 3.5.4.9
   H+ + 10-Formyltetrahydrofolate <=> 5-10-Methenyltetrahydrofolate + H2O  (cytosol)
   Genes: gva:HMPREF0424_0600

3. Methylenetetrahydrofolate Dehydrogenase (Nadp+) (rxn32777_c), EC 1.5.1.5
   NADPH + 5-10-Methenyltetrahydrofolate <=> NADP + 5-10-Methylenetetrahydrofolate  (cytosol)
   Genes: gva:HMPREF0424_0600

4. 5-Methyltetrahydrofolate:Nad+ Oxidoreductase (rxn35346_c), EC 1.5.1.20
   NADH + H+ + 5-10-Methylenetetrahydrofolate <=> NAD + 5-Methyltetrahydrofolate  (cytosol)
   Genes: gva:HMPREF0424_0933

5. 5,10-methylenetetrahydrofolate reductase (FADH)-(NADP) (rxn31870_c), EC 1.5.1.20
   NADPH + H+ + 5-10-Methylenetetrahydrofolate <=> NADP + 5-Methyltetrahydrofolate  (cytosol)
   Genes: gva:HMPREF0424_0933

6. N2-Formyl-N1-(5-phospho-D-ribosyl)glycinamide formyltransferase (rxn35343_c), EC 2.1.2.2
   2 H+ + Tetrahydrofolate + N-Formyl-GAR <=> GAR + H2O + 5-10-Methenyltetrahydrofolate  (cytosol)
   Genes: gva:HMPREF0424_1029

7. 10-Formyltetrahydrofolate:L-methionyl-tRNA N-formyltransferase (rxn30128_c), EC 2.1.2.9
   L-Methionyl-tRNA + 10-Formyltetrahydrofolate <=> N-Formylmethionyl-tRNA + H+ + Tetrahydrofolate  (cytosol)
   Genes: gva:HMPREF0424_0899 or thep:DYI95_004580 or tmr:Tmar_0918

8. 5,6,7,8-Tetrahydrofolate:Nadp+ Oxidoreductase (rxn12649_c), EC 1.5.1.3
   Folate + 2 NADPH + 2 H+ <=> 2 NADP + Tetrahydrofolate  (cytosol)
   Genes: gva:HMPREF0424_0405

9. 5,6,7,8-tetrahydrofolate:NADP+ oxidoreductase (rxn30104_c), EC 1.5.1.3
   NADP + Tetrahydrofolate <=> NADPH + H+ + Dihydrofolate  (cytosol)
   Genes: gva:HMPREF0424_0405

10. Dihydrofolate:NAD+ oxidoreductase (rxn01601_c), EC 1.5.1.3
   NAD + Dihydrofolate <=> NADH + H+ + Folate  (cytosol)
   Genes: gva:HMPREF0424_0405

11. 5,6,7,8-Tetrahydrofolate:NAD+ oxidoreductase (rxn14120_c), EC 1.5.1.3
   2 NAD + Tetrahydrofolate <=> 2 NADH + 2 H+ + Folate  (cytosol)
   Genes: gva:HMPREF0424_0405

12. Dihydrofolate:NADP+ oxidoreductase (rxn01602_c), EC 1.5.1.3
   NADP + Dihydrofolate <=> NADPH + H+ + Folate  (cytosol)
   Genes: gva:HMPREF0424_0405

13. 5,6,7,8-Tetrahydrofolate:NAD+ oxidoreductase (rxn32434_c), EC 1.5.1.3
   NADH + H+ + Dihydrofolate <=> NAD + Tetrahydrofolate  (cytosol)
   Genes: gva:HMPREF0424_0405

14. Formate--Tetrahydrofolate Ligase (rxn31923_c), EC 6.3.4.3
   ATP + Formate + Tetrahydrofolate <=> ADP + Phosphate + 10-Formyltetrahydrofolate  (cytosol)
   Genes: gva:HMPREF0424_1261